Pathway: Folate transport and metabolism - Lactiplantibacillus plantarum ST-III
KEGG pathway lps04981
Organism: Lactiplantibacillus plantarum ST-III (Prokaryotes > Bacteria > Bacilli > Lactiplantibacillus)
Projected from a reference pathway through KEGG orthologs, so not all of it need apply to this organism.
Class: Organismal Systems > Digestive system

Genes:
  fthC (LPST_C1240): 5-formyltetrahydrofolate cyclo-ligase [K01934; EC 6.3.3.2]
  dfrA (LPST_C1499): dihydrofolate reductase [K00287; EC 1.5.1.3]
  glyA (LPST_C1975): glycine hydroxymethyltransferase [K00600; EC 2.1.2.1]
  thyA (LPST_C1500): thymidylate synthase [K00560; EC 2.1.1.45]
  mmuM (LPST_C1051): homocysteine methyltransferase [K00547; EC 2.1.1.10]
